One subsystem of The Consensus Genome-Scale Metabolic Model of Yeast (hongzhonglu/digital_cell_course), a genome-scale metabolic model of Saccharomyces cerevisiae S288C: 205 reactions and 90 genes (part 2 of 2).

118. 3AMP transport via diffusion (extracellular to periplasm)
   3'-AMP [extracellular] <-> 3'-AMP [cytoplasm]
   Note: added after the Biolog update (PR #149); seed:rxn07973;3'-AMP_P Source

119. Palatinose transport in via proton symport
   H+ [extracellular] + 6-O-alpha-D-glucopyranosyl-D-fructofuranose [extracellular] <-> H+ [cytoplasm] + 6-O-alpha-D-glucopyranosyl-D-fructofuranose [cytoplasm]
   Note: added after the Biolog update (PR #149); seed:rxn05629;6-O-alpha-D-glucopyranosyl-D-fructofuranose_C Source

120. Acetylcysteine transport via proton symport
   H+ [extracellular] + N-acetyl-L-cysteine [extracellular] <-> H+ [cytoplasm] + N-acetyl-L-cysteine [cytoplasm]
   Note: added after the Biolog update (PR #149); seed:rxn12528;N-acetyl-L-cysteine_S Source

121. etrathionate transport via diffusion
   tetrathionate [extracellular] <-> tetrathionate [cytoplasm]
   Note: added after the Biolog update (PR #149); bigg:TETtex;tetrathionate_S Source

122. 5-Dehydro-D-gluconate transport via proton symport
   H+ [extracellular] + 5-dehydro-D-gluconate [extracellular] <-> H+ [cytoplasm] + 5-dehydro-D-gluconate [cytoplasm]
   Note: added after the Biolog update (PR #149); rhea:28819;5-dehydro-D-gluconate_C Source

123. ala-L-asp-L transport via proton symport
   H+ [extracellular] + Ala-Asp [extracellular] <-> H+ [cytoplasm] + Ala-Asp [cytoplasm]
   Genes: DAL5 [YJR152W] or PTR2 [YKR093W]
   Note: added after the Biolog update (PR #149); seed:rxn12628;Ala-Asp_N Source

124. 2',3'-Cyclic CMP transport in via proton symport
   H+ [extracellular] + 2',3'-cyclic CMP [extracellular] <-> H+ [cytoplasm] + 2',3'-cyclic CMP [cytoplasm]
   Note: added after the Biolog update (PR #149); seed:rxn11401;2',3'-cyclic CMP_P Source

125. Methanol diffusion
   methanol [cytoplasm] -> methanol [extracellular]
   Note: added after the Biolog update (PR #149); rhea:34871;methyl alpha-D-glucopyranoside_C Source

126. alpha-Methyl-D-glucoside transport via proton symport
   H+ [extracellular] + methyl alpha-D-glucopyranoside [extracellular] <-> H+ [cytoplasm] + methyl alpha-D-glucopyranoside [cytoplasm]
   Note: added after the Biolog update (PR #149); seed:rxn12524;methyl alpha-D-glucopyranoside_C Source | MetaNetX ID curated (PR #220)

127. D-tagatose uptake via diffusion
   D-tagatose [extracellular] <-> D-tagatose [cytoplasm]
   Genes: HXT15 [YDL245C] or HXT7 [YDR342C] or HXT6 [YDR343C] or HXT3 [YDR345C] or HXT13 [YEL069C] or HXT10 [YFL011W] or HXT4 [YHR092C] or HXT1 [YHR094C] or HXT5 [YHR096C] or HXT8 [YJL214W] or HXT9 [YJL219W] or HXT16 [YJR158W] or HXT2 [YMR011W] or HXT17 [YNR072W] or HXT11 [YOL156W]
   Note: added after the Biolog update (PR #149); D-tagatose_C Source

128. Ala-Gln transport via proton symport
   H+ [extracellular] + Ala-Gln [extracellular] <-> H+ [cytoplasm] + Ala-Gln [cytoplasm]
   Genes: DAL5 [YJR152W] or PTR2 [YKR093W]
   Note: added after the Biolog update (PR #149); seed:rxn12568;Ala-Gln_N Source

129. Ala-Thr transport via proton symport (extracellular to cytosol)
   H+ [extracellular] + Ala-Thr [extracellular] <-> H+ [cytoplasm] + Ala-Thr [cytoplasm]
   Genes: DAL5 [YJR152W] or PTR2 [YKR093W]
   Note: added after the Biolog update (PR #149); Ala-Thr_N Source

130. Gly-Asn transport via proton symport (extracellular to cytosol)
   H+ [extracellular] + Gly-Asn [extracellular] <-> H+ [cytoplasm] + Gly-Asn [cytoplasm]
   Genes: DAL5 [YJR152W] or PTR2 [YKR093W]
   Note: added after the Biolog update (PR #149); Gly-Asn_N Source

131. glycerol 1-phosphate transport
   glycerol 1-phosphate [extracellular] <-> glycerol 1-phosphate [cytoplasm]
   Note: added after the Biolog update (PR #149); glycerol 1-phosphate_P Source

132. D-O-Phosphoserine transport in/out via proton symport
   H+ [extracellular] + O-phosphonatooxy-D-serine(2-) [extracellular] <-> H+ [cytoplasm] + O-phosphonatooxy-D-serine(2-) [cytoplasm]
   Note: added after the Biolog update (PR #149); seed:rxn05639;O-phosphonatooxy-D-serine(2-)_P Source

133. L-alanyl-L-glutamate transport in via proton symport
   H+ [extracellular] + Ala-Glu [extracellular] <-> H+ [cytoplasm] + Ala-Glu [cytoplasm]
   Genes: DAL5 [YJR152W] or PTR2 [YKR093W]
   Note: added after the Biolog update (PR #149); rhea:35131;Ala-Glu_N Source

134. L-Cysteate transport via proton symport
   H+ [extracellular] + L-cysteate [extracellular] <-> H+ [cytoplasm] + L-cysteate [cytoplasm]
   Note: added after the Biolog update (PR #149); seed:rxn12602;L-cysteate_S Source

135. 2-Hydroxyethanesulfonate transport via proton symport
   H+ [extracellular] + 2-hydroxyethane-1-sulfonate [extracellular] <-> H+ [cytoplasm] + 2-hydroxyethane-1-sulfonate [cytoplasm]
   Note: added after the Biolog update (PR #149); seed:rxn12535;2-hydroxyethane-1-sulfonate_S Source

136. 3-Oxalomalate transport via proton symport
   H+ [extracellular] + 3-oxalomalate(3-) [extracellular] <-> H+ [cytoplasm] + 3-oxalomalate(3-) [cytoplasm]
   Note: added after the Biolog update (PR #149); seed:rxn12545;3-oxalomalate(3-)_C Source

137. Gly-Gln transport via proton symport
   H+ [extracellular] + Gly-Gln [extracellular] <-> H+ [cytoplasm] + Gly-Gln [cytoplasm]
   Genes: DAL5 [YJR152W] or PTR2 [YKR093W]
   Note: added after the Biolog update (PR #149); seed:rxn12555;Gly-Gln_N Source

138. N-Acetylmethionine transport via proton symport
   H+ [extracellular] + N(alpha)-acetyl-L-methionine [extracellular] <-> H+ [cytoplasm] + N(alpha)-acetyl-L-methionine [cytoplasm]
   Note: added after the Biolog update (PR #149); seed:rxn12570;N(alpha)-acetyl-L-methionine_S Source

139. Phosphotyrosine transport via proton symport
   H+ [extracellular] + O(4)-phospho-L-tyrosine [extracellular] <-> H+ [cytoplasm] + O(4)-phospho-L-tyrosine [cytoplasm]
   Note: added after the Biolog update (PR #149); seed:rxn12580;O(4)-phospho-L-tyrosine_P Source

140. Ala-His transport via proton symport
   H+ [extracellular] + Ala-His [extracellular] <-> H+ [cytoplasm] + Ala-His [cytoplasm]
   Genes: DAL5 [YJR152W] or PTR2 [YKR093W]
   Note: added after the Biolog update (PR #149); seed:rxn12594;Ala-His_N Source

141. thymidine 3-monophosphate transport
   thymidine 3'-monophosphate [extracellular] <-> thymidine 3'-monophosphate [cytoplasm]
   Note: added after the Biolog update (PR #149); thymidine 3'-monophosphate_P Source

142. thymidine 5-monophosphate transport
   thymidine 5'-monophosphate [extracellular] <-> thymidine 5'-monophosphate [cytoplasm]
   Note: added after the Biolog update (PR #149); thymidine 5'-monophosphate_P Source

143. Gly-Glu transport via proton symport (extracellular to cytosol)
   H+ [extracellular] + Gly-Glu [extracellular] <-> H+ [cytoplasm] + Gly-Glu [cytoplasm]
   Genes: DAL5 [YJR152W] or PTR2 [YKR093W]
   Note: added after the Biolog update (PR #149); Gly-Glu_N Source

144. 23cGMP transport via diffusion (extracellular to periplasm)
   2',3'-cyclic GMP [extracellular] <-> 2',3'-cyclic GMP [cytoplasm]
   Note: added after the Biolog update (PR #149); seed:rxn07927;2',3'-cyclic GMP_P Source

145. D-Glycerate 2-phosphate transport in/out via proton symport
   H+ [extracellular] + 2-phospho-D-glyceric acid [extracellular] <-> 2-phospho-D-glyceric acid [cytoplasm] + H+ [cytoplasm]
   Note: added after the Biolog update (PR #149); seed:rxn05474;2-phospho-D-glyceric acid_P Source

146. 3-Phospho-D-glycerate transport in/out via proton symport
   H+ [extracellular] + 3-phosphonato-D-glycerate(3-) [extracellular] <-> 3-phosphonato-D-glycerate(3-) [cytoplasm] + H+ [cytoplasm]
   Note: added after the Biolog update (PR #149); seed:rxn05479;3-phosphonato-D-glycerate(3-)_P Source

147. D-glucose 1-phosphate transport via diffusion
   D-glucose 1-phosphate [extracellular] <-> D-glucose 1-phosphate [cytoplasm]
   Note: added after the Biolog update (PR #149); seed:rxn08545;D-glucose 1-phosphate_P Source

148. carbamoyl phosphate nuclear transport via diffusion
   carbamoyl phosphate [extracellular] <-> carbamoyl phosphate [cytoplasm]
   Note: added after the Biolog update (PR #149); seed:rxn09823;carbamoyl phosphate_P Source

149. Met-Ala transport via proton symport (extracellular to cytosol)
   H+ [extracellular] + Met-Ala [extracellular] <-> H+ [cytoplasm] + Met-Ala [cytoplasm]
   Genes: DAL5 [YJR152W] or PTR2 [YKR093W]
   Note: added after the Biolog update (PR #149); Met-Ala_N Source

150. O-Phospho-L-serine transport in via proton symport
   H+ [extracellular] + 3-phospho-serine [extracellular] <-> 3-phospho-serine [cytoplasm] + H+ [cytoplasm]
   Note: added after the Biolog update (PR #149); seed:rxn05640;3-phospho-serine_P Source

151. GMP transport via proton symport
   H+ [extracellular] + GMP [extracellular] <-> GMP [cytoplasm] + H+ [cytoplasm]
   Note: added after the Biolog update (PR #149); seed:rxn05471;GMP_P Source

152. myo-inositol phosphate transport via diffusion (extracellular to periplasm)
   myo-inositol hexakisphosphate [extracellular] <-> myo-inositol hexakisphosphate [cytoplasm]
   Note: added after the Biolog update (PR #149); seed:rxn08925;myo-inositol hexakisphosphate_P Source

153. D-glucose 6-phosphate transport
   D-glucose 6-phosphate [extracellular] <-> D-glucose 6-phosphate [cytoplasm]
   Note: added after the Biolog update (PR #149); bigg:G6Ptex;D-glucose 6-phosphate_P Source | MetaNetX ID curated (PR #220)

154. UMP transport
   UMP [extracellular] <-> UMP [cytoplasm]
   Note: added after the Biolog update (PR #149); rhea:27926;UMP_P Source

155. Phosphoenolpyruvate transport in via proton symport
   H+ [extracellular] + phosphoenolpyruvate [extracellular] <-> H+ [cytoplasm] + phosphoenolpyruvate [cytoplasm]
   Note: added after the Biolog update (PR #149); seed:rxn05630;phosphoenolpyruvate_P Source

156. Mannose 6-phosphate transport via diffusion (extracellular to periplasm)
   D-mannose 6-phosphate [extracellular] <-> D-mannose 6-phosphate [cytoplasm]
   Note: added after the Biolog update (PR #149); seed:rxn08880;D-mannose 6-phosphate_P Source

157. O-Phosphoryl-Ethanolamine transport in via proton symport
   H+ [extracellular] + O-phosphoethanolamine [extracellular] <-> H+ [cytoplasm] + O-phosphoethanolamine [cytoplasm]
   Genes: DNF2 [YDR093W]
   Note: added after the Biolog update (PR #149); seed:rxn05716;O-phosphoethanolamine_P Source

158. 6-Phospho-D-gluconate transport in/out via proton symport
   H+ [extracellular] + 6-phospho-D-gluconate [extracellular] <-> 6-phospho-D-gluconate [cytoplasm] + H+ [cytoplasm]
   Note: added after the Biolog update (PR #149); seed:rxn05482;6-phospho-D-gluconate_P Source

159. MAN1P transport in/out via proton symport
   H+ [extracellular] + D-mannose 1-phosphate [extracellular] <-> D-mannose 1-phosphate [cytoplasm] + H+ [cytoplasm]
   Note: added after the Biolog update (PR #149); seed:rxn05609;D-mannose 1-phosphate_P Source

160. Pyrophosphate transport in via proton symport
   2 H+ [extracellular] + diphosphate [extracellular] <-> diphosphate [cytoplasm] + 2 H+ [cytoplasm]
   Note: added after the Biolog update (PR #149); seed:rxn11395;diphosphate_P Source

161. Choline phosphate intracellular transport
   choline phosphate [extracellular] <-> choline phosphate [cytoplasm]
   Note: added after the Biolog update (PR #149); choline phosphate_P Source

162. thiosulfate transport
   thiosulfate [extracellular] <-> thiosulfate [cytoplasm]
   Note: added after the Biolog update (PR #149); rhea:32807;thiosulfate_S Source

163. AMP transport in/out via proton symport
   H+ [extracellular] + AMP [extracellular] <-> AMP [cytoplasm] + H+ [cytoplasm]
   Note: added after the Biolog update (PR #149); seed:rxn05497;AMP_P Source

164. 23cAMP transport via diffusion (extracellular to periplasm)
   2',3'-cyclic AMP [extracellular] <-> 2',3'-cyclic AMP [cytoplasm]
   Note: added after the Biolog update (PR #149); seed:rxn07925;2',3'-cyclic AMP_P Source

165. Adenosine- 2'-Monophosphate transport in via proton symport
   H+ [extracellular] + adenosine 2'-phosphate [extracellular] <-> adenosine 2'-phosphate [cytoplasm] + H+ [cytoplasm]
   Note: added after the Biolog update (PR #149); seed:rxn05721;CMP_P Source

166. CMP transport in/out via proton symport
   H+ [extracellular] + CMP [extracellular] <-> CMP [cytoplasm] + H+ [cytoplasm]
   Note: added after the Biolog update (PR #149); seed:rxn05525;CMP_P Source

167. D-glucosamine transport via diffusion (extracellular to periplasm)
   D-Glucosamine [extracellular] <-> D-Glucosamine [cytoplasm]
   Note: added after the Biolog update (PR #149); seed:rxn08593;D-Glucosamine_C Source

168. Dihydroxyacetone transport via facilitated diffusion
   glycerone [extracellular] <-> glycerone [cytoplasm]
   Note: added after the Biolog update (PR #149); seed:rxn05532;glycerone_C Source

169. Ala-Leu transport via proton symport (extracellular to cytosol)
   H+ [extracellular] + Ala-Leu [extracellular] <-> H+ [cytoplasm] + Ala-Leu [cytoplasm]
   Genes: DAL5 [YJR152W] or PTR2 [YKR093W]
   Note: added after the Biolog update (PR #149); Ala-Leu_N Source

170. L-alanylglycine transport via proton antiport
   H+ [extracellular] + Ala-Gly [extracellular] <-> H+ [cytoplasm] + Ala-Gly [cytoplasm]
   Genes: DAL5 [YJR152W] or PTR2 [YKR093W]
   Note: added after the Biolog update (PR #149); seed:rxn12625;Ala-Gly_N Source

171. N-acetyl-L-glutamate transport
   N-acetyl-L-glutamate [extracellular] <-> N-acetyl-L-glutamate [cytoplasm]
   Note: added after the Biolog update (PR #149); N-acetyl-L-glutamate_N Source

172. Lipoamide transport via proton symport
   H+ [extracellular] + lipoamide [extracellular] <-> H+ [cytoplasm] + lipoamide [cytoplasm]
   Note: added after the Biolog update (PR #149); seed:rxn12577;lipoamide_S Source

173. L-methionine S-oxide transport via diffusion (extracellular)
   L-Methionine S-oxide [extracellular] <-> L-Methionine S-oxide [cytoplasm]
   Note: added after the Biolog update (PR #149); seed:rxn08915;L-Methionine S-oxide_S Source

174. Cysteamine transport via proton antiport
   H+ [extracellular] + cysteamine [extracellular] <-> H+ [cytoplasm] + cysteamine [cytoplasm]
   Note: added after the Biolog update (PR #149); seed:rxn12622;cysteamine S-phosphate_P Source

175. Ca(2+) transport
   H+ [extracellular] + Ca(2+) [extracellular] <-> H+ [cytoplasm] + Ca(2+) [cytoplasm]
   Genes: SMF1 [YOL122C]
   Note: added for BiomassUpdate (PR #174)

176. chloride transport
   chloride [extracellular] <-> chloride [cytoplasm]
   Genes: BOR1 [YNL275W]
   Note: added for BiomassUpdate (PR #174)

177. Cu2(+) transport
   H+ [extracellular] + Cu2(+) [extracellular] <-> H+ [cytoplasm] + Cu2(+) [cytoplasm]
   Genes: SMF1 [YOL122C]
   Note: added for BiomassUpdate (PR #174)

178. Mn(2+) transport
   H+ [extracellular] + Mn(2+) [extracellular] <-> H+ [cytoplasm] + Mn(2+) [cytoplasm]
   Genes: ALR1 [YOL130W]
   Note: added for BiomassUpdate (PR #174)

179. Zn(2+) transport
   H+ [extracellular] + Zn(2+) [extracellular] <-> H+ [cytoplasm] + Zn(2+) [cytoplasm]
   Genes: ZRT1 [YGL255W] or ZRT2 [YLR130C]
   Note: added for BiomassUpdate (PR #174)

180. Mg(2+) transport
   H+ [extracellular] + Mg(2+) [extracellular] <-> H+ [cytoplasm] + Mg(2+) [cytoplasm]
   Genes: HIP1 [YGR191W] or ALR1 [YOL130W]
   Note: added for BiomassUpdate (PR #174)

181. ethyl hexanoate transport
   ethyl hexanoate [cytoplasm] <-> ethyl hexanoate [extracellular]
   Note: added for FA ester pathways (PR #190)

182. ethyl octanoate transport
   ethyl octanoate [cytoplasm] <-> ethyl octanoate [extracellular]
   Note: added for FA ester pathways (PR #190)

183. ethyl butanoate transport
   ethyl butanoate [cytoplasm] <-> ethyl butanoate [extracellular]
   Note: added for FA ester pathways (PR #190)

184. hexyl acetate transport
   hexyl acetate [cytoplasm] -> hexyl acetate [extracellular]
   Note: added for FA ester pathways (PR #190)

185. ethyl decanoate transport
   ethyl decanoate [cytoplasm] -> ethyl decanoate [extracellular]
   Note: added for FA ester pathways (PR #190)

186. propanal transport, cytosol
   propanal [cytoplasm] <-> propanal [extracellular]
   Note: added for FA ester pathways (PR #190)

187. 1-propyl alcohol transport, cytosol
   propanol [cytoplasm] <-> propanol [extracellular]
   Note: added for FA ester pathways (PR #190)

188. methional transport, cytosol
   methional [cytoplasm] <-> methional [extracellular]
   Note: added for FA ester pathways (PR #190)

189. methionol transport, cytosol
   methionol [cytoplasm] <-> methionol [extracellular]
   Note: added for FA ester pathways (PR #190)

190. (4-hydroxyphenyl)acetaldehyde transport, cytosol
   (4-hydroxyphenyl)acetaldehyde [cytoplasm] <-> (4-hydroxyphenyl)acetaldehyde [extracellular]
   Note: added for FA ester pathways (PR #190)

191. tyrosol transport, cytosol
   tyrosol [cytoplasm] <-> tyrosol [extracellular]
   Note: added for FA ester pathways (PR #190)

192. tyrosyl acetate transport
   tyrosyl acetate [cytoplasm] -> tyrosyl acetate [extracellular]
   Note: added for FA ester pathways (PR #190)

193. methionyl acetate transport
   methionyl acetate [cytoplasm] -> methionyl acetate [extracellular]
   Note: added for FA ester pathways (PR #190)

194. propyl acetate transport
   propyl acetate [cytoplasm] -> propyl acetate [extracellular]
   Note: added for FA ester pathways (PR #190)

195. ethyl-(2S)-lactate transport
   ethyl (2S)-lactate [cytoplasm] <-> ethyl (2S)-lactate [extracellular]
   Note: Volatile esters and polyphosphate curation (PR #337)

196. ethyl-(2R)-lactate transport
   ethyl (2R)-lactate [cytoplasm] <-> ethyl (2R)-lactate [extracellular]
   Note: Volatile esters and polyphosphate curation (PR #337)

197. diethyl-succinate transport
   diethyl succinate [cytoplasm] <-> diethyl succinate [extracellular]
   Note: Volatile esters and polyphosphate curation (PR #337)

198. monoethyl-succinate transport
   monoethyl succinate [cytoplasm] <-> monoethyl succinate [extracellular]
   Note: Volatile esters and polyphosphate curation (PR #337)

199. ethyl-benzoate transport
   ethyl benzoate [cytoplasm] <-> ethyl benzoate [extracellular]
   Note: Volatile esters and polyphosphate curation (PR #337)

200. ethyl-pyruvate transport
   ethyl pyruvate [cytoplasm] <-> ethyl pyruvate [extracellular]
   Note: Volatile esters and polyphosphate curation (PR #337)

201. benzyl-acetate transport
   benzyl acetate [cytoplasm] <-> benzyl acetate [extracellular]
   Note: Volatile esters and polyphosphate curation (PR #337)

202. ethyl-isobutyrate transport
   ethyl isobutyrate [cytoplasm] <-> ethyl isobutyrate [extracellular]
   Note: Volatile esters and polyphosphate curation (PR #337)

203. ethyl-2-methylbutyrate transport
   ethyl 2-methylbutyrate [cytoplasm] <-> ethyl 2-methylbutyrate [extracellular]
   Note: Volatile esters and polyphosphate curation (PR #337)

204. glycerol transport
   glycerol [extracellular] + H+ [extracellular] -> glycerol [cytoplasm] + H+ [cytoplasm]
   Genes: STL1 [YDR536W] or GUP1 [YGL084C] or GUP2 [YPL189W]
   Evidence: PMID 15703210, 21623372

205. glycerol transport via channel
   glycerol [cytoplasm] -> glycerol [extracellular]
   Genes: AQY3 [YFL054C] or FPS1 [YLL043W]

Subsystem: Transport [c, e]